. (ModelSEED/MicrobiomeNotebooks): archaetidylserine and archaetidylethanolamine biosynthesis
Organism: Bacteroides uniformis ATCC 8492
4 reactions.
The model file names no subsystems; reactions are grouped by the subsystem or pathway that their identifiers have in BiGG, VMH, KEGG or MetaCyc, so a group may be only a fragment of its pathway.

1. rxn44084_c0, EC 2.7.7.67
   (2S)-2,3-bis{[(3R,7R,11R)-3,7,11,15-tetramethylhexadecyl]oxy}propyl phosphate + CTP -> PPi + 5'-O-[({[(2S)-2,3-bis{[(3R,7R,11R)-3,7,11,15-tetramethylhexadecyl]oxy}propoxy]phosphinato}oxy)phosphinato]cytidine  (cytosol)

2. rxn41413_c0, EC 2.7.8.38
   L-Serine + 5'-O-[({[(2S)-2,3-bis{[(3R,7R,11R)-3,7,11,15-tetramethylhexadecyl]oxy}propoxy]phosphinato}oxy)phosphinato]cytidine -> CMP + H+ + (2S,8S,13R,17R,21R)-2-azaniumyl-13,17,21,25-tetramethyl-5-oxido-8-{[(3R,7R,11R)-3,7,11,15-tetramethylhexadecyl]oxy}-4,6,10-trioxa-5-phosphahexacosan-1-oate 5-oxide  (cytosol)

3. rxn45998_c0
   H+ + (2S,8S,13R,17R,21R)-2-azaniumyl-13,17,21,25-tetramethyl-5-oxido-8-{[(3R,7R,11R)-3,7,11,15-tetramethylhexadecyl]oxy}-4,6,10-trioxa-5-phosphahexacosan-1-oate 5-oxide -> CO2 + 2,3-O-phytanyl-sn-glycero-1-phosphoethanolamine  (cytosol)

4. archaetidylserine decarboxylase (rxn21234_c0)
   H+ + (2S,8S,12E,16E,20E)-2-azaniumyl-13,17,21,25-tetramethyl-5-oxido-8-{[(2E,6E,10E)-3,7,11,15-tetramethylhexadeca-2,6,10,14-tetraen-1-yl]oxy}-4,6,10-trioxa-5-phosphahexacosa-12,16,20,24-tetraen-1-oate 5-oxide -> CO2 + 2,3-bis-O-geranylgeranyl-sn-glycero-1-phosphoethanolamine  (cytosol)